Histidine metabolism in Roseibacillus sp.
Subsystem of 2024856.0 (lanl/friendlyNets), a genome-scale metabolic model of Roseibacillus sp.. It holds 9 reactions and 13 genes.
The model file names no subsystems; reactions are grouped by the subsystem or pathway that their identifiers have in BiGG, VMH, KEGG or MetaCyc, so a group may be only a fragment of its pathway.

1. 5-Amino-2-oxopentanoate:2-oxoglutarate aminotransferase, EC 2.6.1.9
   L-histidinol-phosphate + 2-Oxoglutarate ⇌ imidazole acetol-phosphate + L-Glutamate  (cytosol)
   Genes: MCH2063714.1

2. N-Formyl-L-glutamate amidohydrolase, EC 3.5.1.68
   N-Formyl-L-glutamate + H2O ⇌ L-Glutamate + Formate  (cytosol)
   Genes: MCH2064708.1

3. 1-(5-phospho-D-ribosyl)-ATP:diphosphate phospho-alpha-D-ribosyl-transferase, EC 2.4.2.17
   ATP + PRPP → Phosphoribosyl-ATP + PPi + H+  (cytosol)
   Genes: MCH2063884.1

4. L-Histidinol-phosphate phosphohydrolase, EC 3.1.3.15
   H2O + L-histidinol-phosphate → L-Histidinol + Phosphate  (cytosol)
   Genes: MCH2062768.1

5. 1-(5-phospho-D-ribosyl)-AMP 1,6-hydrolase, EC 3.5.4.19
   Phosphoribosyl-AMP + H2O ⇌ phosphoribosylformiminoaicar-phosphate  (cytosol)
   Genes: MCH2063746.1

6. N-(5'-Phospho-D-ribosylformimino)-5-amino-1- (5''-phospho-D-ribosyl)-4-imidazolecarboxamide ketol-isomerase, EC 5.3.1.16
   H+ + phosphoribosylformiminoaicar-phosphate ⇌ phosphoribulosylformimino-AICAR-phosphate  (cytosol)
   Genes: MCH2065043.1

7. Imidazole-glycerol-3-phosphate synthase, EC 2.4.2.-, 4.1.3.-, 4.3.2.10
   L-Glutamine + phosphoribulosylformimino-AICAR-phosphate → D-erythro-imidazol-glycerol-phosphate + L-Glutamate + 2 H+ + AICAR  (cytosol)
   Genes: MCH2064958.1 or MCH2064304.1

8. D-erythro-1-(Imidazol-4-yl)glycerol 3-phosphate hydro-lyase, EC 4.2.1.19
   D-erythro-imidazol-glycerol-phosphate → H2O + imidazole acetol-phosphate  (cytosol)
   Genes: MCH2064959.1

9. Imidazole acetaldehyde:NAD+ oxidoreductase, EC 1.2.1.3
   Imidazole acetaldehyde + H2O + NAD → 4-Imidazoleacetate + NADH + 2 H+  (cytosol)
   Genes: MCH2065369.1 or MCH2065213.1 or MCH2062552.1 or MCH2065368.1

Genes: MCH2063714.1, MCH2063884.1, MCH2062768.1, MCH2064708.1, MCH2063746.1, MCH2065043.1, MCH2064958.1, MCH2064304.1, MCH2065369.1, MCH2065213.1, MCH2062552.1, MCH2065368.1, MCH2064959.1